Sulfur metabolism in Cellvibrio japonicus Ueda107
Subsystem of KBase model GCF_000019225.1, a genome-scale metabolic model of Cellvibrio japonicus Ueda107. It holds 5 reactions and 9 genes.
The model file names no subsystems; reactions are grouped by the subsystem or pathway that their identifiers have in BiGG, VMH, KEGG or MetaCyc, so a group may be only a fragment of its pathway.

1. AMP,sulfite:acceptor oxidoreductase (adenosine-5'-phosphosulfate-forming) (rxn11934_c0), EC 1.8.99.2
   APS + FADH2 => FAD + AMP + 2 H+ + Sulfite  (cytosol)
   Genes: CJA_RS10925 and CJA_RS10920

2. hydrogen-sulfide:NADP+ oxidoreductase (rxn00623_c0), EC 1.8.1.2, 1.8.2.2
   3 H2O + 3 NADP + H2S <=> 3 NADPH + 3 H+ + Sulfite  (cytosol)
   Genes: CJA_RS05300

3. AMP,sulfite:thioredoxin-disulfide oxidoreductase(adenosine-5'-phosphosulfate-forming) (rxn05256_c0), EC 1.8.4.10
   APS + trdrd => AMP + H+ + Sulfite + trdox  (cytosol)
   Genes: CJA_RS09930

4. adenosine 3',5'-bisphosphate,sulfite:oxidized-thioredoxin oxidoreductase (3'-phosphoadenosine-5'-phosphosulfate -forming) (rxn05239_c0), EC 1.8.4.8
   3-phosphoadenylylsulfate + trdrd => Adenosine 3-5-bisphosphate + H+ + Sulfite + trdox  (cytosol)
   Genes: CJA_RS09930

5. FMNH2-dependent monooxygenase (methanesulfonate) (rxn08468_c0), EC 1.14.14.34
   O2 + FMNH2 + methanesulfonate => H2O + FMN + Formaldehyde + H+ + Sulfite  (cytosol)
   Genes: CJA_RS11275 and CJA_RS11280 and CJA_RS11210 and CJA_RS10990 and CJA_RS10975